Transport, Outer Membrane in an organism or community that the file does not name
Subsystem of SRR9274800.asm1 (Gibbons-Lab/2021_microbiome_course_data), a genome-scale metabolic model of an organism or community that the file does not name. It holds 9 reactions.
The model file names no subsystems; reactions are grouped by the subsystem or pathway that their identifiers have in BiGG, VMH, KEGG or MetaCyc, so a group may be only a fragment of its pathway.

1. 2 5 diketo D gluconate transport via diffusion  extracellular to periplasm (25DKGLCNtex)
   2,5-diketo-D-gluconate [extracellular space] <-> 2,5-diketo-D-gluconate [periplasm]

2. Co transport via diffusion (extracellular to periplasm) (COt_1)
   Carbon monoxide [extracellular space] <-> Carbon monoxide [periplasm]
   Genes: none (spontaneous)

3. Creatine transport via diffusion  extracellular to periplasm (CREATtex)
   Creatine cytosol [extracellular space] <-> Creatine cytosol [periplasm]

4. Fe-enterobactin transport via ton system (extracellular) (FEENTERtonex)
   Fe-enterobactin [extracellular space] + H+ [periplasm] -> Fe-enterobactin [periplasm] + H+ [cytosol]

5. Glutarate transport via diffusion  extracellular to periplasm (GLUTARtex)
   Glutarate [extracellular space] <-> Glutarate [periplasm]

6. Maltohexaose transport via diffusion (extracellular to periplasm) irreversible (MALTHXtexi)
   Maltohexaose [extracellular space] -> Maltohexaose [periplasm]

7. MaltoseMaltotriose transport via diffusion (extracellular to periplasm) irreversible (MALTtexi)
   Maltose [extracellular space] -> Maltose [periplasm]

8. R 3 Hydroxy acid transport diffusion C142  extracellularperiplasm (RHA142tex)
   3 hydroxy 5Z 8Z tetradecedienic acid [periplasm] <-> 3 hydroxy 5Z 8Z tetradecedienic acid [extracellular space]

9. Salmochelin S4 Fe III transport via ton system extracellular (SALCHS4FEtonex)
   H+ [periplasm] + Salmochelin-S4-Fe-III [extracellular space] -> H+ [cytosol] + Salmochelin-S4-Fe-III [periplasm]